D-Amino acid metabolism - Staphylococcus aureus M1 (MRSA)
KEGG pathway saum00470
Organism: Staphylococcus aureus M1 (MRSA) (Prokaryotes > Bacteria > Bacilli > Staphylococcus)
Projected from a reference pathway through KEGG orthologs, so not all of it need apply to this organism.
Class: Metabolism > Metabolism of other amino acids

[Staphylopine biosynthesis, L-histidine => staphylopine (module M00949, complete in this genome)]
Step 1: L-Histidine <=> D-Histidine (R12313, EC 5.1.1.24). Catalysed by histidine racemase: BN843_25100.
Step 2: D-Histidine => (2S)-2-Amino-4-{[(1R)-1-carboxy-2-(1H-imidazol-4-yl)ethyl]amino}butanoate. S-Adenosyl-L-methionine + D-Histidine <=> (2S)-2-Amino-4-{[(1R)-1-carboxy-2-(1H-imidazol-4-yl)ethyl]amino}butanoate + 5'-Methylthioadenosine (R12341, EC 2.5.1.152). Catalysed by histidine 2-aminobutanoyltransferase: BN843_25090.
Step 3: (2S)-2-Amino-4-{[(1R)-1-carboxy-2-(1H-imidazol-4-yl)ethyl]amino}butanoate => Staphylopine. Staphylopine + NADP+ + H2O <=> (2S)-2-Amino-4-{[(1R)-1-carboxy-2-(1H-imidazol-4-yl)ethyl]amino}butanoate + Pyruvate + NADPH + H+ (R12237, EC 1.5.1.52). Catalysed by staphylopine/pseudopaline/yersinopine dehydrogenase: BN843_25080.

[Further reactions]
* D-Ornithine <=> 5-Amino-2-oxopentanoic acid. D-Ornithine + 2-Oxo acid <=> 5-Amino-2-oxopentanoic acid + D-Amino acid (R02459, EC 2.6.1.21). Catalysed by D-alanine transaminase: BN843_17530.
* D-Arginine <=> 5-Guanidino-2-oxopentanoate. D-Arginine + 2-Oxo acid <=> 5-Guanidino-2-oxopentanoate + D-Amino acid (R02924, EC 2.6.1.21). Catalysed by D-alanine transaminase: BN843_17530.
* L-Alanine <=> D-Alanine (R00401, EC 5.1.1.1). Catalysed by alanine racemase: BN843_13130, BN843_21080.
* D-Alanine <=> Pyruvate. D-Alanine + 2-Oxoglutarate <=> Pyruvate + D-Glutamate (R01148, EC 2.6.1.21). Catalysed by D-alanine transaminase: BN843_17530.
* D-Alanine <=> Pyruvate. D-Amino acid + Pyruvate <=> 2-Oxo acid + D-Alanine (R01344, EC 2.6.1.21). Catalysed by D-alanine transaminase: BN843_17530.
* D-Alanine => O-D-Alanyl-poly(ribitol phosphate). ATP + D-Alanine + Poly(ribitol phosphate) <=> AMP + Diphosphate + O-D-Alanyl-poly(ribitol phosphate) (R02718, EC 6.1.1.13). Catalysed by D-alanine--poly(phosphoribitol) ligase subunit 1: BN843_8370; D-alanine--poly(phosphoribitol) ligase subunit 2: BN843_8390.
* D-Glutamine => D-Glutamate. D-Glutamine + H2O <=> D-Glutamate + Ammonia (R01579, EC 3.5.1.2). Catalysed by phosphoribosylformylglycinamidine synthase subunit PurQ / glutaminase: BN843_9740.
* D-Glutamate => UDP-N-acetylmuramoyl-L-alanyl-D-glutamate. ATP + UDP-N-acetylmuramoyl-L-alanine + D-Glutamate <=> ADP + Orthophosphate + UDP-N-acetylmuramoyl-L-alanyl-D-glutamate (R02783, EC 6.3.2.9). Catalysed by UDP-N-acetylmuramoylalanine--D-glutamate ligase: BN843_10900.
* L-Glutamate <=> D-Glutamate (R00260, EC 5.1.1.3). Catalysed by glutamate racemase: BN843_10540.
* L-Ornithine <=> D-Ornithine (R00672, EC 5.1.1.12). Catalysed by ornithine racemase: BN843_22180.
* D-Phenylalanine <=> Phenylpyruvate. D-Phenylalanine + 2-Oxoglutarate <=> Phenylpyruvate + D-Glutamate (R01582, EC 2.6.1.21). Catalysed by D-alanine transaminase: BN843_17530.
* meso-2,6-Diaminoheptanedioate => L-Lysine. meso-2,6-Diaminoheptanedioate <=> L-Lysine + CO2 (R00451, EC 4.1.1.20). Catalysed by diaminopimelate decarboxylase: BN843_13140.
* D-Lysine => 6-Amino-2-oxohexanoate. D-Lysine + 2-Oxo acid <=> 6-Amino-2-oxohexanoate + D-Amino acid (R02851, EC 2.6.1.21). Catalysed by D-alanine transaminase: BN843_17530.
* Pseudopaline + NADP+ + H2O <=> N-[(3S)-3-Amino-3-carboxypropyl]-L-histidine + 2-Oxoglutarate + NADPH + H+ (R13703). Catalysed by staphylopine/pseudopaline/yersinopine dehydrogenase: BN843_25080.

[Other genes on the map]
* BN843_21200: D-alanine--D-alanine ligase

[Modules complete in this genome]
* Staphylopine biosynthesis, L-histidine => staphylopine (M00949)
